One subsystem of Path2Models BMID000000142231, a genome-scale metabolic model of Streptococcus mutans LJ23: 1 reaction and 1 gene.
The model assigns no subsystems; reactions are grouped by the KEGG pathway of their KEGG reaction, so a group may be only a fragment of its pathway. Arrows are two-way because the pipeline did not curate directions.

1. ATP:D-glucose 6-phosphotransferase, EC 2.7.1.1, 2.7.1.2
   H(+) + beta-D-glucose 6-phosphate(2-) + ADP <=> ATP + D-glucopyranose  (intracellular)
   Genes: SMULJ23_1446

Subsystem: Butirosin and neomycin biosynthesis